palmitate biosynthesis II (type II fatty acid synthase) in an organism or community that the file does not name
Subsystem of Cecum.out.p_ctg.gfa.seq.fa.len.circular.fa.009 (ParkinsonLab/ChickenGIT_modeling), a genome-scale metabolic model of an organism or community that the file does not name. It holds 84 reactions and 5 genes.

reaction | equation | compartment | EC | gene rule | PMID
rxn00873_c0: Butanoate:CoA ligase (AMP-forming) | ATP + CoA + Butyrate → PPi + H+ + AMP + Butyryl-CoA | cytosol | 6.2.1.3 | - | -
rxn00947_c0: Palmitate:CoA ligase (AMP-forming) | ATP + CoA + Palmitate → PPi + H+ + AMP + Palmitoyl-CoA | cytosol | 6.2.1.3 | - | -
rxn05247_c0: FACOAL140(ISO) | ATP + CoA + fa1 → PPi + AMP + fa1coa | cytosol | 6.2.1.3 | - | -
rxn05248_c0: FACOAL150(anteiso) | ATP + CoA + fa4 → PPi + AMP + fa4coa | cytosol | 6.2.1.3 | - | -
rxn05249_c0: FACOAL150(ISO) | ATP + CoA + fa3 → PPi + AMP + fa3coa | cytosol | 6.2.1.3 | - | -
rxn05250_c0: FACOAL160(ISO) | ATP + CoA + fa6 → PPi + AMP + fa6coa | cytosol | 6.2.1.3 | - | -
rxn05251_c0: FACOAL170(anteiso) | ATP + CoA + fa12 → PPi + AMP + fa12coa | cytosol | 6.2.1.3 | - | -
rxn05252_c0: FACOAL170(ISO) | ATP + CoA + fa11 → PPi + AMP + fa11coa | cytosol | 6.2.1.3 | - | -
rxn05324_c0: Dodecanoyl-[acyl-carrier protein]:malonyl-CoA C-acyltransferase(decarboxylating, oxoacyl- and enoyl-reducing) | H+ + NADH + (2E)-Dodecenoyl-[acp] → NAD + Dodecanoyl-ACP | cytosol | 2.3.1.85, 2.3.1.86 | Cecum_out_p_ctg_gfa_seq_fa_len_circular__1006791_1005307 or Cecum_out_p_ctg_gfa_seq_fa_len_circular__476129_475365 or Cecum_out_p_ctg_gfa_seq_fa_len_circular__481996_481331 | -
rxn05345_c0: dodecanoyl-[acyl-carrier-protein]:malonyl-[acyl-carrier-protein] C-acyltransferase (decarboxylating) | H+ + Dodecanoyl-ACP + Malonyl-acyl-carrierprotein- → CO2 + 3-oxotetradecanoyl-acp + ACP | cytosol | 2.3.1.179, 2.3.1.41 | Cecum_out_p_ctg_gfa_seq_fa_len_circular__1006791_1005307 or Cecum_out_p_ctg_gfa_seq_fa_len_circular__481304_480081 or Cecum_out_p_ctg_gfa_seq_fa_len_circular__481996_481331 | -
rxn06556_c0: Dodecanoyl-[acyl-carrier-protein] hydrolase | H2O + Dodecanoyl-ACP → H+ + ACP + ddca | cytosol | 3.1.2.21 | Cecum_out_p_ctg_gfa_seq_fa_len_circular__592819_590597 | -
rxn09452_c0: acyl-coenzyme A ligase | ATP + CoA + ddca → PPi + H+ + AMP + Lauroyl-CoA | cytosol | 6.2.1.3 | - | -
rxn05329_c0: (3R)-3-Hydroxybutanoyl-[acyl-carrier-protein] hydro-lyase | (R)-3-Hydroxybutanoyl-[acyl-carrier protein] → H2O + But-2-enoyl-[acyl-carrier protein] | cytosol | 4.2.1.59, 4.2.1.58, 4.2.1.60, 4.2.1.61 | - | -
rxn05322_c0: Butyryl-[acyl-carrier protein]:malonyl-CoA C-acyltransferase(decarboxylating, oxoacyl- and enoyl-reducing) | H+ + NADH + But-2-enoyl-[acyl-carrier protein] → NAD + Butyryl-ACP | cytosol | 2.3.1.85, 2.3.1.86 | Cecum_out_p_ctg_gfa_seq_fa_len_circular__1006791_1005307 or Cecum_out_p_ctg_gfa_seq_fa_len_circular__476129_475365 or Cecum_out_p_ctg_gfa_seq_fa_len_circular__481996_481331 | -
rxn05346_c0: butyryl-[acyl-carrier protein]:malonyl-[acyl-carrier-protein] C-acyltransferase (decarboxylating) | H+ + Butyryl-ACP + Malonyl-acyl-carrierprotein- → CO2 + 3-Oxohexanoyl-[acp] + ACP | cytosol | 2.3.1.179, 2.3.1.41 | Cecum_out_p_ctg_gfa_seq_fa_len_circular__1006791_1005307 or Cecum_out_p_ctg_gfa_seq_fa_len_circular__481304_480081 or Cecum_out_p_ctg_gfa_seq_fa_len_circular__481996_481331 | -
rxn07981_c0: 3-hydroxyacyl-[acyl-carrier-protein] dehydratase (n-C4:0) | (R)-3-Hydroxyacyl-[acyl-carrier protein] ⇌ H2O + But-2-enoyl-[acyl-carrier protein] | cytosol | 4.2.1.59, 4.2.1.58, 4.2.1.60, 4.2.1.61 | - | -
rxn05330_c0: (3R)-3-Hydroxybutanoyl-[acyl-carrier-protein] hydro-lyase | D-3-Hydroxyhexanoyl-[acp] ⇌ H2O + (2E)-Hexenoyl-[acp] | cytosol | 2.3.1.85, 2.3.1.86 | Cecum_out_p_ctg_gfa_seq_fa_len_circular__1006791_1005307 or Cecum_out_p_ctg_gfa_seq_fa_len_circular__481996_481331 | -
rxn05326_c0: Hexanoyl-[acyl-carrier protein]:malonyl-CoA C-acyltransferase(decarboxylating, oxoacyl- and enoyl-reducing) | H+ + NADH + (2E)-Hexenoyl-[acp] → NAD + Hexanoyl-ACP | cytosol | 2.3.1.85, 2.3.1.86 | Cecum_out_p_ctg_gfa_seq_fa_len_circular__1006791_1005307 or Cecum_out_p_ctg_gfa_seq_fa_len_circular__476129_475365 or Cecum_out_p_ctg_gfa_seq_fa_len_circular__481996_481331 | -
rxn05350_c0: hexanoyl-[acyl-carrier protein]:malonyl-[acyl-carrier-protein] C-acyltransferase (decarboxylating) | H+ + Hexanoyl-ACP + Malonyl-acyl-carrierprotein- → CO2 + 3-oxooctanoyl-acp + ACP | cytosol | 2.3.1.179, 2.3.1.41 | Cecum_out_p_ctg_gfa_seq_fa_len_circular__1006791_1005307 or Cecum_out_p_ctg_gfa_seq_fa_len_circular__481304_480081 or Cecum_out_p_ctg_gfa_seq_fa_len_circular__481996_481331 | -
rxn05332_c0: (3R)-3-Hydroxypalmitoyl-[acyl-carrier-protein] hydro-lyase | R-3-hydroxypalmitoyl-acyl-carrierprotein- ⇌ H2O + (2E)-Hexadecenoyl-[acp] | cytosol | 2.3.1.85, 2.3.1.86 | Cecum_out_p_ctg_gfa_seq_fa_len_circular__1006791_1005307 or Cecum_out_p_ctg_gfa_seq_fa_len_circular__481996_481331 | -
rxn05328_c0: Hexadecanoyl-[acyl-carrier protein]:malonyl-CoA C-acyltransferase(decarboxylating, oxoacyl- and enoyl-reducing) | H+ + NADH + (2E)-Hexadecenoyl-[acp] → NAD + hexadecanoyl-acp | cytosol | 2.3.1.85, 2.3.1.86 | Cecum_out_p_ctg_gfa_seq_fa_len_circular__1006791_1005307 or Cecum_out_p_ctg_gfa_seq_fa_len_circular__476129_475365 or Cecum_out_p_ctg_gfa_seq_fa_len_circular__481996_481331 | -
rxn08392_c0: trans hexadecenoyl-[acp] reductase | H+ + NADH + (2E)-Hexadecenoyl-[acp] → NAD + Palmitoyl-ACP | cytosol | 1.3.1.9 | Cecum_out_p_ctg_gfa_seq_fa_len_circular__476129_475365 | -
rxn08001_c0: 3-oxoacyl-[acyl-carrier-protein] synthase (n-C18:0) | H+ + Malonyl-acyl-carrierprotein- + Palmitoyl-ACP → CO2 + ACP + 3-Oxooctadecanoyl-[acyl-carrier protein] | cytosol | 2.3.1.179, 2.3.1.41 | Cecum_out_p_ctg_gfa_seq_fa_len_circular__481304_480081 | -
rxn05333_c0: (3R)-3-Hydroxybutanoyl-[acyl-carrier-protein] hydro-lyase | (R)-3-Hydroxydecanoyl-[acyl-carrier protein] ⇌ H2O + (2E)-Decenoyl-[acp] | cytosol | 2.3.1.85, 2.3.1.86 | Cecum_out_p_ctg_gfa_seq_fa_len_circular__1006791_1005307 or Cecum_out_p_ctg_gfa_seq_fa_len_circular__481996_481331 | -
rxn05327_c0: Decanoyl-[acyl-carrier protein]:malonyl-CoA C-acyltransferase(decarboxylating, oxoacyl- and enoyl-reducing) | H+ + NADH + (2E)-Decenoyl-[acp] → NAD + Decanoyl-ACP | cytosol | 2.3.1.85, 2.3.1.86 | Cecum_out_p_ctg_gfa_seq_fa_len_circular__1006791_1005307 or Cecum_out_p_ctg_gfa_seq_fa_len_circular__476129_475365 or Cecum_out_p_ctg_gfa_seq_fa_len_circular__481996_481331 | -
rxn05348_c0: Decanoyl-[acyl-carrier protein]:malonyl-[acyl-carrier-protein] C-acyltransferase (decarboxylating) | H+ + Decanoyl-ACP + Malonyl-acyl-carrierprotein- → CO2 + 3-oxododecanoyl-acp + ACP | cytosol | 2.3.1.179, 2.3.1.41 | Cecum_out_p_ctg_gfa_seq_fa_len_circular__1006791_1005307 or Cecum_out_p_ctg_gfa_seq_fa_len_circular__481304_480081 or Cecum_out_p_ctg_gfa_seq_fa_len_circular__481996_481331 | -
rxn08433_c0: fatty-acyl-ACP hydrolase | H2O + Decanoyl-ACP → H+ + ACP + Decanoate | cytosol | 3.1.2.14 | - | -
rxn09453_c0: fatty-acid--CoA ligase (decanoate), peroxisomal | ATP + CoA + Decanoate → PPi + H+ + AMP + Decanoyl-CoA | cytosol | 6.2.1.3 | - | -
rxn05334_c0: (3R)-3-Hydroxybutanoyl-[acyl-carrier-protein] hydro-lyase | (R)-3-Hydroxyoctanoyl-[acyl-carrier protein] → H2O + (2E)-Octenoyl-[acp] | cytosol | 2.3.1.85, 2.3.1.86 | Cecum_out_p_ctg_gfa_seq_fa_len_circular__1006791_1005307 or Cecum_out_p_ctg_gfa_seq_fa_len_circular__481996_481331 | -
rxn05325_c0: Octanoyl-[acyl-carrier protein]:malonyl-CoA C-acyltransferase(decarboxylating, oxoacyl- and enoyl-reducing) | H+ + NADH + (2E)-Octenoyl-[acp] → NAD + Octanoyl-ACP | cytosol | 2.3.1.85, 2.3.1.86 | Cecum_out_p_ctg_gfa_seq_fa_len_circular__1006791_1005307 or Cecum_out_p_ctg_gfa_seq_fa_len_circular__476129_475365 or Cecum_out_p_ctg_gfa_seq_fa_len_circular__481996_481331 | -
rxn05343_c0: Octanoyl-[acyl-carrier protein]:malonyl-[acyl-carrier-protein] C-acyltransferase (decarboxylating) | H+ + Octanoyl-ACP + Malonyl-acyl-carrierprotein- → CO2 + 3-oxodecanoyl-acp + ACP | cytosol | 2.3.1.179, 2.3.1.41 | Cecum_out_p_ctg_gfa_seq_fa_len_circular__1006791_1005307 or Cecum_out_p_ctg_gfa_seq_fa_len_circular__481304_480081 or Cecum_out_p_ctg_gfa_seq_fa_len_circular__481996_481331 | -
rxn08438_c0: fatty-acyl-ACP hydrolase | H2O + Octanoyl-ACP → H+ + ACP + octanoate | cytosol | 3.1.2.14 | - | -
rxn09444_c0: octanoyl-CoA ligase | ATP + CoA + octanoate → PPi + H+ + AMP + Octanoyl-CoA | cytosol | 6.2.1.3 | - | -
rxn05335_c0: (3R)-3-Hydroxypalmitoyl-[acyl-carrier-protein] hydro-lyase | HMA ⇌ H2O + (2E)-Tetradecenoyl-[acp] | cytosol | 2.3.1.85, 2.3.1.86 | Cecum_out_p_ctg_gfa_seq_fa_len_circular__1006791_1005307 or Cecum_out_p_ctg_gfa_seq_fa_len_circular__481996_481331 | -
rxn05323_c0: Tetradecanoyl-[acyl-carrier protein]:malonyl-CoA C-acyltransferase(decarboxylating, oxoacyl- and enoyl-reducing) | H+ + NADH + (2E)-Tetradecenoyl-[acp] → NAD + Myristoyl-ACP | cytosol | 2.3.1.85, 2.3.1.86 | Cecum_out_p_ctg_gfa_seq_fa_len_circular__1006791_1005307 or Cecum_out_p_ctg_gfa_seq_fa_len_circular__476129_475365 or Cecum_out_p_ctg_gfa_seq_fa_len_circular__481996_481331 | -
rxn05344_c0: Tetradecanoyl-[acyl-carrier protein]:malonyl-[acyl-carrier-protein] C-acyltransferase (decarboxylating) | H+ + Myristoyl-ACP + Malonyl-acyl-carrierprotein- → CO2 + 3-oxohexadecanoyl-acp + ACP | cytosol | 2.3.1.179, 2.3.1.41 | Cecum_out_p_ctg_gfa_seq_fa_len_circular__1006791_1005307 or Cecum_out_p_ctg_gfa_seq_fa_len_circular__481304_480081 or Cecum_out_p_ctg_gfa_seq_fa_len_circular__481996_481331 | -
rxn08434_c0: fatty-acyl-ACP hydrolase | H2O + Myristoyl-ACP → H+ + ACP + Myristic acid | cytosol | 3.1.2.14 | - | -
rxn05736_c0: acyl-coenzyme A ligase | ATP + CoA + Myristic acid → PPi + H+ + AMP + Myristoyl-CoA | cytosol | 6.2.1.3 | - | -
rxn05994_c0: acyl-[acyl-carrier-protein]:NAD+ oxidoreductase | H+ + NADH + trans-2,3-Dehydroacyl-[acyl-carrier protein] → NAD + Acyl-[acyl-carrier protein] | cytosol | 1.3.1.9 | Cecum_out_p_ctg_gfa_seq_fa_len_circular__476129_475365 | -
rxn06698_c0: (3R)-3-Hydroxypalmitoyl-[acyl-carrier protein] hydro-lyase | R-3-hydroxypalmitoyl-acyl-carrierprotein- ⇌ H2O + 2-Hexadecenoyl-[acyl-carrier protein] | cytosol | 4.2.1.59, 4.2.1.58, 4.2.1.60, 4.2.1.61 | - | -
rxn07579_c0: rxn07579 | H+ + NADH + (2E)-Octadecenoyl-[acp] → NAD + Stearoyl-[acyl-carrier protein] | cytosol | 1.3.1.9 | Cecum_out_p_ctg_gfa_seq_fa_len_circular__476129_475365 | -
rxn34724_c0: RXN-9548 | H2O + Stearoyl-[acyl-carrier protein] → H+ + ACP + ocdca | cytosol | 3.1.2.14 | - | -
rxn09449_c0: acyl-coenzyme A ligase | ATP + CoA + ocdca → PPi + H+ + AMP + strcoa | cytosol | 6.2.1.3 | - | -
rxn07976_c0: 3-hydroxyacyl-[acyl-carrier-protein] dehydratase (n-C12:1) | (R)-3-hydroxy-cis-dodec-5-enoyl-[acyl-carrier protein] → H2O + trans-3-cis-5-dodecenoyl-[acyl-carrier protein] | cytosol | 4.2.1.59, 4.2.1.58, 4.2.1.60, 4.2.1.61 | - | -
rxn08386_c0: enoyl-[acyl-carrier-protein] reductase (NADH) (n-C12:1) | H+ + NADH + trans-3-cis-5-dodecenoyl-[acyl-carrier protein] ⇌ NAD + cis-dodec-5-enoyl-[acyl-carrier protein] | cytosol | 1.3.1.9 | Cecum_out_p_ctg_gfa_seq_fa_len_circular__476129_475365 | -
rxn07998_c0: 3-oxoacyl-[acyl-carrier-protein] synthase (n-C14:1) | H+ + Malonyl-acyl-carrierprotein- + cis-dodec-5-enoyl-[acyl-carrier protein] → CO2 + ACP + 3-oxo-cis-myristol-7-eoyl-[acyl-carrier protein] | cytosol | 2.3.1.179, 2.3.1.41 | Cecum_out_p_ctg_gfa_seq_fa_len_circular__481304_480081 | -
rxn07977_c0: 3-hydroxyacyl-[acyl-carrier-protein] dehydratase (n-C14:1) | (R)-3-hydroxy-cis-myristol-7-eoyl-[acyl-carrier protein] → H2O + trans-3-cis-7-myristoleoyl-[acyl-carrier protein] | cytosol | 4.2.1.59, 4.2.1.58, 4.2.1.60, 4.2.1.61 | - | -
rxn08390_c0: enoyl-[acyl-carrier-protein] reductase (NADH) (n-C14:1) | H+ + NADH + trans-3-cis-7-myristoleoyl-[acyl-carrier protein] ⇌ NAD + Tetradecenoyl-ACP | cytosol | 1.3.1.9 | Cecum_out_p_ctg_gfa_seq_fa_len_circular__476129_475365 | -
rxn08000_c0: 3-oxoacyl-[acyl-carrier-protein] synthase (n-C16:1) | H+ + Malonyl-acyl-carrierprotein- + Tetradecenoyl-ACP → CO2 + ACP + 3-oxo-cis-palm-9-eoyl-[acyl-carrier protein] | cytosol | 2.3.1.179, 2.3.1.41 | Cecum_out_p_ctg_gfa_seq_fa_len_circular__481304_480081 | -
rxn07978_c0: 3-hydroxyacyl-[acyl-carrier-protein] dehydratase (n-C16:1) | (R)-3-hydroxy-cis-palm-9-eoyl-[acyl-carrier protein] → H2O + trans-3-cis-9-palmitoleoyl-[acyl-carrier protein] | cytosol | 4.2.1.59, 4.2.1.58, 4.2.1.60, 4.2.1.61 | - | -
rxn08394_c0: enoyl-[acyl-carrier-protein] reductase (NADH) (n-C16:1) | H+ + NADH + trans-3-cis-9-palmitoleoyl-[acyl-carrier protein] ⇌ NAD + Hexadecenoyl-ACP | cytosol | 1.3.1.9 | Cecum_out_p_ctg_gfa_seq_fa_len_circular__476129_475365 | -
rxn08002_c0: 3-oxoacyl-[acyl-carrier-protein] synthase (n-C18:1) | H+ + Malonyl-acyl-carrierprotein- + Hexadecenoyl-ACP → CO2 + ACP + 3-oxo-cis-vacc-11-enoyl-[acyl-carrier protein] | cytosol | 2.3.1.179, 2.3.1.41 | Cecum_out_p_ctg_gfa_seq_fa_len_circular__481304_480081 | -
rxn07979_c0: 3-hydroxyacyl-[acyl-carrier-protein] dehydratase (n-C18:0) | R-3-Hydroxyoctadecanoyl-acyl-carrierprotein- → H2O + trans-octadec-2-enoyl-[acyl-carrier protein] | cytosol | 4.2.1.59, 4.2.1.58, 4.2.1.60, 4.2.1.61 | - | -
rxn07980_c0: 3-hydroxyacyl-[acyl-carrier-protein] dehydratase (n-C18:1) | (R)-3-hydroxy-cis-vacc-11-enoyl-[acyl-carrier protein] → H2O + trans-3-cis-11-vacceoyl-[acyl-carrier protein] | cytosol | 4.2.1.59, 4.2.1.58, 4.2.1.60, 4.2.1.61 | - | -
rxn08398_c0: enoyl-[acyl-carrier-protein] reductase (NADH) (n-C18:1) | H+ + NADH + trans-3-cis-11-vacceoyl-[acyl-carrier protein] ⇌ NAD + Octadecenoyl-ACP | cytosol | 1.3.1.9 | Cecum_out_p_ctg_gfa_seq_fa_len_circular__476129_475365 | -
rxn07997_c0: 3-oxoacyl-[acyl-carrier-protein] synthase (n-C12:1) | H+ + Malonyl-acyl-carrierprotein- + cis-dec-3-enoyl-[acyl-carrier protein] → CO2 + ACP + 3-oxo-cis-dodec-5-enoyl-[acyl-carrier protein] | cytosol | 2.3.1.179, 2.3.1.41 | Cecum_out_p_ctg_gfa_seq_fa_len_circular__481304_480081 | -
rxn08448_c0: fatty-acid-CoA ligase (decanoate transport via vectoral Co-A coupling) | ATP [cytosol] + CoA [cytosol] + H+ [extracellular space] + Decanoate [extracellular space] → PPi [cytosol] + 2 H+ [cytosol] + AMP [cytosol] + Decanoyl-CoA [cytosol] | several | 6.2.1.3 | - | -
rxn08449_c0: fatty-acid-CoA ligase (dodecanoate transport via vectoral Co-A coupling) | ATP [cytosol] + CoA [cytosol] + H+ [extracellular space] + ddca [extracellular space] → PPi [cytosol] + 2 H+ [cytosol] + AMP [cytosol] + Lauroyl-CoA [cytosol] | several | 6.2.1.3 | - | -
rxn08450_c0: fatty-acid-CoA ligase (tetradecanoate transport via vectoral Co-A coupling) | ATP [cytosol] + CoA [cytosol] + H+ [extracellular space] + Myristic acid [extracellular space] → PPi [cytosol] + 2 H+ [cytosol] + AMP [cytosol] + Myristoyl-CoA [cytosol] | several | 6.2.1.3 | - | -
rxn08451_c0: fatty-acid-CoA ligase (tetradecenoate transport via vectoral Co-A coupling) | ATP [cytosol] + CoA [cytosol] + H+ [extracellular space] + tetradecenoate [extracellular space] → PPi [cytosol] + H+ [cytosol] + AMP [cytosol] + Tetradecenoyl-CoA [cytosol] | several | 6.2.1.3 | - | -
rxn08452_c0: fatty-acid-CoA ligase (hexadecanoate transport via vectoral Co-A coupling) | ATP [cytosol] + CoA [cytosol] + H+ [extracellular space] + Palmitate [extracellular space] → PPi [cytosol] + 2 H+ [cytosol] + AMP [cytosol] + Palmitoyl-CoA [cytosol] | several | 6.2.1.3 | - | -
rxn08453_c0: fatty-acid-CoA ligase (hexadecenoate transport via vectoral Co-A coupling) | ATP [cytosol] + CoA [cytosol] + H+ [extracellular space] + hexadecenoate [extracellular space] → PPi [cytosol] + H+ [cytosol] + AMP [cytosol] + Hexadecenoyl-CoA [cytosol] | several | 6.2.1.3 | - | -
rxn08454_c0: fatty-acid-CoA ligase (octadecanoate transport via vectoral Co-A coupling) | ATP [cytosol] + CoA [cytosol] + H+ [extracellular space] + ocdca [extracellular space] → PPi [cytosol] + 2 H+ [cytosol] + AMP [cytosol] + strcoa [cytosol] | several | 6.2.1.3 | - | -
rxn08455_c0: fatty-acid-CoA ligase (octadecenoate transport via vectoral Co-A coupling) | ATP [cytosol] + CoA [cytosol] + H+ [extracellular space] + octadecenoate [extracellular space] → PPi [cytosol] + H+ [cytosol] + AMP [cytosol] + Octadecenoyl-CoA [cytosol] | several | 6.2.1.3 | - | -
rxn08456_c0: fatty-acid-CoA ligase (hexanoate transport via vectoral Co-A coupling) | ATP [cytosol] + CoA [cytosol] + H+ [extracellular space] + Hexanoate [extracellular space] → PPi [cytosol] + 2 H+ [cytosol] + AMP [cytosol] + Hexanoyl-CoA [cytosol] | several | 6.2.1.3 | - | -
rxn08457_c0: fatty-acid-CoA ligase (octanoate transport via vectoral Co-A coupling) | ATP [cytosol] + CoA [cytosol] + H+ [extracellular space] + octanoate [extracellular space] → PPi [cytosol] + 2 H+ [cytosol] + AMP [cytosol] + Octanoyl-CoA [cytosol] | several | 6.2.1.3 | - | -
rxn09447_c0: fatty-acid--CoA ligase (octadecynoate) | ATP + CoA + octadecynoate → PPi + AMP + Octadecynoyl-CoA | cytosol | 6.2.1.3 | - | -
rxn09456_c0: fatty-acyl-ACP hydrolase | H2O + Octadecanoyl-ACP → H+ + ACP + ocdca | cytosol | 3.1.2.14 | - | -
rxn10019_c0: fatty-acid--CoA ligase (Iso-C16:1) | ATP + CoA + Fatty acid (Iso-C16:1) ⇌ PPi + H+ + AMP + Iso-C16:1 CoA | cytosol | 6.2.1.3 | - | -
rxn10020_c0: fatty-acid--CoA ligase (anteiso-C17:1) | ATP + CoA + Fatty acid (Anteiso-C17:1) ⇌ PPi + H+ + AMP + Anteiso-C17:1 CoA | cytosol | 6.2.1.3 | - | -
rxn10021_c0: fatty-acid--CoA ligase (Iso-C17:1) | ATP + CoA + Fatty acid (Iso-C17:1) ⇌ PPi + H+ + AMP + Iso-C17:1 CoA | cytosol | 6.2.1.3 | - | -
rxn10404_c0: fatty-acid--CoA ligase (Iso-C14:0) | ATP + CoA + fa1 → PPi + AMP + Iso-C14:0 CoA | cytosol | 6.2.1.3 | - | -
rxn10405_c0: fatty-acid--CoA ligase (anteiso-C15:0) | ATP + CoA + fa4 → PPi + AMP + Anteiso-C15:0 CoA | cytosol | 6.2.1.3 | - | -
rxn10406_c0: fatty-acid--CoA ligase (Iso-C15:0) | ATP + CoA + fa3 → PPi + AMP + Iso-C15:0 CoA | cytosol | 6.2.1.3 | - | -
rxn10407_c0: fatty-acid--CoA ligase (Iso-C16:0) | ATP + CoA + fa6 → PPi + AMP + Iso-C16:0 CoA | cytosol | 6.2.1.3 | - | -
rxn10409_c0: fatty-acid--CoA ligase (Iso-C17:0) | ATP + CoA + fa11 → PPi + AMP + Iso-C17:0 CoA | cytosol | 6.2.1.3 | - | -
rxn12282_c0: acyl coa transferase (c18:1(c9)) | ATP + CoA + Oleate → PPi + H+ + AMP + cis-octadec-9-enoyl-coa | cytosol | 6.2.1.3 | - | -
rxn13667_c0: b-ketoacyl synthetase (Iso-C14:0) | 12 H+ + 8 NADPH + 4 Malonyl-acyl-carrierprotein- + Iso-C6:0 ACP → 4 H2O + 8 NADP + 4 CO2 + 4 ACP + Iso-C14:0 ACP | cytosol | 2.3.1.179, 2.3.1.41 | Cecum_out_p_ctg_gfa_seq_fa_len_circular__481304_480081 | -
rxn13668_c0: b-ketoacyl synthetase (Iso-C15:0) | 12 H+ + 8 NADPH + 4 Malonyl-acyl-carrierprotein- + Iso-C7:0 ACP → 4 H2O + 8 NADP + 4 CO2 + 4 ACP + iso-C15:0 ACP | cytosol | 2.3.1.179, 2.3.1.41 | Cecum_out_p_ctg_gfa_seq_fa_len_circular__481304_480081 | -
rxn13669_c0: b-ketoacyl synthetase (C15:0) | 15 H+ + 10 NADPH + 5 Malonyl-acyl-carrierprotein- + Fatty Acid (n-C5:0 ACP) → 5 H2O + 10 NADP + 5 CO2 + 5 ACP + pentadecanoyl-ACP (n-C15:0ACP) | cytosol | 2.3.1.179, 2.3.1.41 | Cecum_out_p_ctg_gfa_seq_fa_len_circular__481304_480081 | -
rxn13671_c0: b-ketoacyl synthetase (Iso-C16:0) | 15 H+ + 10 NADPH + 5 Malonyl-acyl-carrierprotein- + Iso-C6:0 ACP → 5 H2O + 10 NADP + 5 CO2 + 5 ACP + Iso-C16:0 ACP | cytosol | 2.3.1.179, 2.3.1.41 | Cecum_out_p_ctg_gfa_seq_fa_len_circular__481304_480081 | -
rxn13673_c0: b-ketoacyl synthetase (C17:0) | 18 H+ + 12 NADPH + 6 Malonyl-acyl-carrierprotein- + Fatty Acid (n-C5:0 ACP) → 6 H2O + 12 NADP + 6 CO2 + 6 ACP + heptadecanoyl-ACP (n-C17:0ACP) | cytosol | 2.3.1.179, 2.3.1.41 | Cecum_out_p_ctg_gfa_seq_fa_len_circular__481304_480081 | -
rxn27984_c0: MALONYL-ACPDECARBOX-RXN | H+ + Malonyl-acyl-carrierprotein- → CO2 + Acetyl-ACP | cytosol | 2.3.1.179, 2.3.1.41 | Cecum_out_p_ctg_gfa_seq_fa_len_circular__481304_480081 | -
rxn05347_c0: Acyl-[acyl-carrier-protein]:malonyl-[acyl-carrier-protein] C-acyltransferase (decarboxylating) | H+ + Malonyl-acyl-carrierprotein- + Acetyl-ACP → CO2 + Acetoacetyl-ACP + ACP | cytosol | 2.3.1.179, 2.3.1.41 | Cecum_out_p_ctg_gfa_seq_fa_len_circular__1006791_1005307 or Cecum_out_p_ctg_gfa_seq_fa_len_circular__481304_480081 or Cecum_out_p_ctg_gfa_seq_fa_len_circular__481996_481331 | -

Genes: Cecum_out_p_ctg_gfa_seq_fa_len_circular__1006791_1005307, Cecum_out_p_ctg_gfa_seq_fa_len_circular__476129_475365, Cecum_out_p_ctg_gfa_seq_fa_len_circular__481996_481331, Cecum_out_p_ctg_gfa_seq_fa_len_circular__481304_480081, Cecum_out_p_ctg_gfa_seq_fa_len_circular__592819_590597